One subsystem of 127 (SBRG/bigg_models), a genome-scale metabolic model of an organism or community that the file does not name: 14 reactions and 13 genes.

reaction | equation | compartment | EC | gene rule | PMID
S-adenosylhomocysteine nucleosidase | H2O + S-Adenosyl-L-homocysteine -> S-Ribosyl-L-homocysteine + Adenine | cytosol | 3.2.2.9 | ECD_00158 | -
S-ribosylhomocysteine cleavage enzyme | S-Ribosyl-L-homocysteine -> L-Homocysteine + 4,5-dihydroxy-2,3-pentanedione | cytosol | 4.4.1.21 | ECD_02542 | -
4,5-dihydroxy-2,3-pentanedione cyclization (spontaneous) | 4,5-dihydroxy-2,3-pentanedione -> (2R,4S)-2-methyl-2,4-dihydroxydihydrofuran-3-one | cytosol | - | none (spontaneous) | -
(2R,4S)-2-methyl-2,3,3,4-tetrahydroxytetrahydrofuran synthesis (spontaneous) | H2O + (2R,4S)-2-methyl-2,4-dihydroxydihydrofuran-3-one -> (2R,4S)-2-methyl-2,3,3,4-tetrahydroxytetrahydrofuran | cytosol | - | none (spontaneous) | -
4,5-dihydroxy-2,3-pentanedione cyclization (spontaneous) | 4,5-dihydroxy-2,3-pentanedione -> H2O + 4-hydroxy-5-methyl-3-2H-furanone | cytosol | - | none (spontaneous) | -
Methionine synthase | L-Homocysteine + 5-Methyltetrahydrofolate -> L-Methionine + 5,6,7,8-Tetrahydrofolate + H+ | cytosol | 2.1.1.13 | ECD_03891 or ECD_03708 | -
Methionine adenosyltransferase | ATP + H2O + L-Methionine -> Phosphate + S-Adenosyl-L-methionine + Diphosphate | cytosol | 2.5.1.6 | ECD_02772 | -
Methionine oxidation (spontaneous) | Hydrogen peroxide + L-Methionine -> H2O + L-Methionine Sulfoxide | cytosol | - | none (spontaneous) | -
L-methionine-S-oxide reductase | Reduced thioredoxin + L-Methionine Sulfoxide -> H2O + L-Methionine + Oxidized thioredoxin | cytosol | 1.8.4.13, 1.8.4.14 | (ECD_04090 and ECD_02476) or (ECD_04090 and ECD_03659) | -
Methionine oxidation 2 (spontaneous) | Hydrogen peroxide + L-Methionine -> H2O + L-methionine-R-sulfoxide | cytosol | - | none (spontaneous) | -
L-methionine-R-sulfoxide reductase | Reduced thioredoxin + L-methionine-R-sulfoxide -> H2O + L-Methionine + Oxidized thioredoxin | cytosol | 1.8.4.14 | (ECD_01747 and ECD_02476) or (ECD_01747 and ECD_03659) | -
Homoserine O-succinyltransferase | Succinyl-CoA + L-Homoserine -> CoA + O-Succinyl-L-homoserine | cytosol | 2.3.1.46 | ECD_03885 | -
O-succinylhomoserine lyase (L-cysteine) | O-Succinyl-L-homoserine + L-Cysteine -> Succinate + H+ + L-Cystathionine | cytosol | 2.5.1.48 | ECD_03825 | -
Cystathionine b-lyase | L-Cystathionine + H2O -> L-Homocysteine + Ammonium + Pyruvate | cytosol | 4.4.1.8 | ECD_01591 or ECD_02881 | -

Subsystem: Methionine Metabolism